Pathway: Riboflavin metabolism - Streptomyces sp. JH002
KEGG pathway strj00740
Organism: Streptomyces sp. JH002 (Prokaryotes > Bacteria > Actinomycetota > Streptomyces)
The steps and any description are KEGG's general ones. This genome's genes are matched to them by orthology.
Class: Metabolism > Metabolism of cofactors and vitamins

## Riboflavin biosynthesis, plants and bacteria, GTP => riboflavin/FMN/FAD (module M00125, partly present)
(1) GTP => 2,5-Diamino-6-(5-phospho-D-ribosylamino)pyrimidin-4(3H)-one. GTP + 4 H2O <=> Formate + 2,5-Diamino-6-(5-phospho-D-ribosylamino)pyrimidin-4(3H)-one + 2 Orthophosphate (R00425, EC 3.5.4.25). Catalysed by 3,4-dihydroxy 2-butanone 4-phosphate synthase / GTP cyclohydrolase II: H7827_27175.
(2) 2,5-Diamino-6-(5-phospho-D-ribosylamino)pyrimidin-4(3H)-one => 5-Amino-6-(5'-phosphoribosylamino)uracil. 2,5-Diamino-6-(5-phospho-D-ribosylamino)pyrimidin-4(3H)-one + H2O <=> 5-Amino-6-(5'-phosphoribosylamino)uracil + Ammonia (R03459, EC 3.5.4.26). Catalysed by diaminohydroxyphosphoribosylaminopyrimidine deaminase / 5-amino-6-(5-phosphoribosylamino)uracil reductase: H7827_18855, ribD (H7827_27160).
(3) 5-Amino-6-(5'-phosphoribosylamino)uracil => 5-Amino-6-(5'-phospho-D-ribitylamino)uracil. 5-Amino-6-(5'-phospho-D-ribitylamino)uracil + NADP+ <=> 5-Amino-6-(5'-phosphoribosylamino)uracil + NADPH + H+ (R03458, EC 1.1.1.193). Catalysed by diaminohydroxyphosphoribosylaminopyrimidine deaminase / 5-amino-6-(5-phosphoribosylamino)uracil reductase: H7827_18855, ribD.
(4) 5-Amino-6-(5'-phospho-D-ribitylamino)uracil => 5-Amino-6-(1-D-ribitylamino)uracil. Reaction R07280. No gene is listed for this step.
(5) New starting compound: D-Ribulose 5-phosphate => L-3,4-Dihydroxybutan-2-one 4-phosphate. D-Ribulose 5-phosphate <=> L-3,4-Dihydroxybutan-2-one 4-phosphate + Formate (R07281, EC 4.1.99.12). Catalysed by 3,4-dihydroxy 2-butanone 4-phosphate synthase / GTP cyclohydrolase II: H7827_27175.
(6) 5-Amino-6-(1-D-ribitylamino)uracil + L-3,4-Dihydroxybutan-2-one 4-phosphate => 6,7-Dimethyl-8-(D-ribityl)lumazine. 5-Amino-6-(1-D-ribitylamino)uracil + L-3,4-Dihydroxybutan-2-one 4-phosphate <=> 6,7-Dimethyl-8-(D-ribityl)lumazine + 2 H2O + Orthophosphate (R04457, EC 2.5.1.78). Catalysed by 6,7-dimethyl-8-ribityllumazine synthase: ribH (H7827_27180).
(7) 6,7-Dimethyl-8-(D-ribityl)lumazine => Riboflavin. 2 6,7-Dimethyl-8-(D-ribityl)lumazine <=> Riboflavin + 5-Amino-6-(1-D-ribitylamino)uracil (R00066, EC 2.5.1.9). Catalysed by riboflavin synthase: H7827_27165.
(8) Riboflavin => FMN. ATP + Riboflavin <=> ADP + FMN (R00549, EC 2.7.1.26). Catalysed by riboflavin kinase / FMN adenylyltransferase: H7827_05605.
(9) FMN => FAD. ATP + FMN <=> Diphosphate + FAD (R00161, EC 2.7.7.2). Catalysed by riboflavin kinase / FMN adenylyltransferase: H7827_05605.

## Further reactions
  Dimethylallyl phosphate + Reduced FMN => Prenylated FMNH2. Dimethylallyl phosphate + Reduced FMN <=> Prenylated FMNH2 + Orthophosphate (R11225, EC 2.5.1.129). Catalysed by flavin prenyltransferase: H7827_17200.
  FMN => Reduced FMN. Reduced FMN + NADP+ <=> FMN + NADPH + H+ (R05706, EC 1.5.1.38). Catalysed by FMN reductase: H7827_00990, ssuE (H7827_02115), ssuE (H7827_04540).
